One subsystem of bin22.fa_assembly.RAST.mdl (vicru93/Community-scale-metabolic-modelling-in-AD), a genome-scale metabolic model of an organism or community that the file does not name: 3 reactions and 6 genes.
The model file names no subsystems; reactions are grouped by the subsystem or pathway that their identifiers have in BiGG, VMH, KEGG or MetaCyc, so a group may be only a fragment of its pathway.

1. UDP-N-acetylmuramate:L-alanine ligase (ADP-forming), EC 6.3.2.8
   ATP + L-Alanine + UDP-MurNAc => ADP + Phosphate + H+ + UDP-N-acetylmuramoyl-L-alanine  (cytosol)
   Genes: bin22.fa_assembly.RAST.CDS.137 and bin22.fa_assembly.RAST.CDS.137_mRNA
   Rhea 23375, 23373; KEGG R03193; MetaNetX MNXR141024, MNXR141984

2. UDP-N-acetylmuramoyl-L-alanine:D-glutamate ligase(ADP-forming), EC 6.3.2.9
   ATP + D-Glutamate + UDP-N-acetylmuramoyl-L-alanine => ADP + Phosphate + H+ + UDP-N-acetylmuramoyl-L-alanyl-D-glutamate  (cytosol)
   Genes: bin22.fa_assembly.RAST.CDS.140 and bin22.fa_assembly.RAST.CDS.140_mRNA
   Rhea 16432, 16430; KEGG R02783; MetaNetX MNXR138900, MNXR105038

3. glutamate racemase, EC 5.1.1.3
   L-Glutamate <=> D-Glutamate  (cytosol)
   Genes: bin22.fa_assembly.RAST.CDS.108_mRNA and bin22.fa_assembly.RAST.CDS.108
   Rhea 12816; KEGG R00260; MetaNetX MNXR100288

Genes: bin22.fa_assembly.RAST.CDS.137, bin22.fa_assembly.RAST.CDS.137_mRNA, bin22.fa_assembly.RAST.CDS.140, bin22.fa_assembly.RAST.CDS.140_mRNA, bin22.fa_assembly.RAST.CDS.108_mRNA, bin22.fa_assembly.RAST.CDS.108

Subsystem: D-Glutamine and D-glutamate metabolism